Cardiolipin Biosynthesis CL(11:0/16:0/a-17:0/i-18:0) (SMP0259174)

Organism: Mus musculus
Category: Metabolite Pathway / Metabolic

Reactions among these elements:
1. Dihydroxyacetone phosphate + NADH => Glycerol 3-phosphate + NAD; catalyst: Glycerol-3-phosphate dehydrogenase [NAD(+)], cytoplasmic (Gpd1)

Proteins:
Glycerol-3-phosphate dehydrogenase [NAD(+)], cytoplasmic (Gpd1, P13707); Glycerol-3-phosphate dehydrogenase [NAD(+)], cytoplasmic (Gpd1, Q5DTS5); 1-Acyl-sn-glycerol-3-phosphate acyltransferase epsilon (Agpat5, Q9D1E8); 1-acyl-sn-glycerol-3-phosphate acyltransferase epsilon (Agpat5, Q8CGN6); Phosphatidate cytidylyltransferase 2 (Cds2, Q99L43); Phosphatidate cytidylyltransferase 2 (Cds2, Q6NSU1); CDP-diacylglycerol--glycerol-3-phosphate 3-phosphatidyltransferase, mitochondrial (Pgs1, Q8BHF7); CDP-diacylglycerol--glycerol-3-phosphate 3-phosphatidyltransferase, mitochondrial (Pgs1, Q8R4R7); Phosphatidylglycerophosphatase and protein-tyrosine phosphatase 1 (Ptpmt1, Q66GT5); Phosphatidylglycerophosphatase and protein-tyrosine phosphatase 1 (Ptpmt1, Q9D622); Glycerol-3-phosphate acyltransferase; Cardiolipin synthase

Genes in the diagram:
Gpam, Crls1

Metabolites:
CDP-DG(a-17:0/i-18:0); Coenzyme A; Cytidine monophosphate; Cytidine triphosphate; Dihydroxyacetone phosphate; Glycerol 3-phosphate; Hydrogen Ion; NAD; NADH; PG(16:0/16:0); Phosphate; Pyrophosphate; Undecanoyl-CoA; Water

Summary:
Cardiolipin (CL) is an important component of the inner mitochondrial membrane where it constitutes about 20% of the total lipid composition. It is essential for the optimal function of numerous enzymes that are involved in mitochondrial energy metabolism (Wikipedia). Cardiolipin biosynthesis occurs mainly in the mitochondria, but there also exists an alternative synthesis route for CDP-diacylglycerol that takes place in the endoplasmic reticulum. This second route may supplement this pathway. All membrane-localized enzymes are coloured dark green in the image. First, dihydroxyacetone phosphate (or glycerone phosphate) from glycolysis is used by the cytosolic enzyme glycerol-3-phosphate dehydrogenase [NAD(+)] to synthesize sn-glycerol 3-phosphate. Second, the mitochondrial outer membrane enzyme glycerol-3-phosphate acyltransferase esterifies an acyl-group to the sn-1 position of sn-glycerol 3-phosphate to form 1-acyl-sn-glycerol 3-phosphate (lysophosphatidic acid or LPA). Third, the enzyme 1-acyl-sn-glycerol-3-phosphate acyltransferase converts LPA into phosphatidic acid (PA or 1,2-diacyl-sn-glycerol 3-phosphate) by esterifying an acyl-group to the sn-2 position of the glycerol backbone. PA is then transferred to the inner mitochondrial membrane to continue cardiolipin synthesis. Fourth, magnesium-dependent phosphatidate cytidylyltransferase catalyzes the conversion of PA into CDP-diacylglycerol. Fifth, CDP-diacylglycerol--glycerol-3-phosphate 3-phosphatidyltransferase synthesizes phosphatidylglycerophosphate (PGP). Sixth, phosphatidylglycerophosphatase and protein-tyrosine phosphatase dephosphorylates PGP to form phosphatidylglycerol (PG). Last, cardiolipin synthase catalyzes the synthesis of cardiolipin by transferring a phosphatidyl group from a second CDP-diacylglycerol to PG. It requires a divalent metal cation cofactor.

References:
PMID 3027100, PMID 3755721, PMID 3015943, PMID 1721057, PMID 16682971, PMID 16141072